Genome-scale model of Yarrowia lipolytica W29 (yhong075-sketch/iyali26_gem): Glycolysis/Gluconeogenesis
Organism: Yarrowia lipolytica
26 reactions and 29 genes.

reaction | equation | compartment | EC | gene rule | PMID
R92: acetyl-CoA synthetase nuclear | acetate + ATP + CoA => acetyl-CoA + AMP + diphosphate | nucleus | 6.2.1.1 | YALI1_F08845g | - Closed in the default model.
R130: alcohol dehydrogenase (ethanol to acetaldehyde) | NAD + ethanol <=> NADH + acetaldehyde | cytoplasm | 1.1.1.1 | COBRAProtein119 or YALI1_A16292g or YALI1_D33961g or COBRAProtein122 or COBRAProtein123 | -
R75: acetaldehyde condensation | 2 acetaldehyde => (R)-acetoin | cytoplasm | - | YALI1_D12832g or YALI1_D08884g | -
R134: aldehyde dehydrogenase (acetaldehyde, NADP) | H2O + NADP(+)_C21H28N7O17P3 + acetaldehyde => H+_p+1 + NADPH + acetate | cytoplasm | 1.2.1.5, 1.2.1.4 | YALI1_C04093g or YALI1_D10197g or COBRAProtein147 or YALI1_F06858g | -
R283: diphosphoglyceromutase | 1,3-bisphospho-D-glycerate <=> H+_p+1 + 2,3-bisphospho-D-glyceric acid | cytoplasm | 5.4.2.1, 5.4.2.4 | YALI1_B04138g | -
R292: enolase | 2-phospho-D-glyceric acid + 3 H+_p+1 <=> H2O + phosphoenolpyruvate | cytoplasm | 4.2.1.11 | COBRAProtein296 | -
R694: pyruvate kinase | phosphoenolpyruvate + ADP => pyruvate + ATP | cytoplasm | 2.7.1.40 | COBRAProtein600 | -
R692: pyruvate decarboxylase (acetoin-forming) | pyruvate + acetaldehyde => CO2 + (R)-acetoin | cytoplasm | 4.1.1.1 | YALI1_D12832g or YALI1_D08884g | -
R313: fructose-bisphosphate aldolase | D-fructose 1,6-bisphosphate <=> dihydroxyacetone phosphate + glyceraldehyde 3-phosphate + 4 H+_p+1 | cytoplasm | 4.1.2.13 | COBRAProtein267 | -
R326: glucose-6-phosphate isomerase | D-glucose 6-phosphate <=> D-fructose 6-phosphate + 2 H+_p+1 | cytoplasm | 5.3.1.9 | YALI1_F11049g | -
R344: glyceraldehyde-3-phosphate dehydrogenase | phosphate + NAD + glyceraldehyde 3-phosphate <=> 2 H+_p+1 + NADH + 1,3-bisphospho-D-glycerate | cytoplasm | 1.2.1.12 | COBRAProtein378 | -
R636: phosphofructokinase | ATP + D-fructose 6-phosphate + 2 H+_p+1 => ADP + D-fructose 1,6-bisphosphate | cytoplasm | 2.7.1.11 | COBRAProtein563 | -
R312: fructose-bisphosphatase | H2O + D-fructose 1,6-bisphosphate => phosphate + D-fructose 6-phosphate + 2 H+_p+1 | cytoplasm | 3.1.3.11 | YALI1_A15925g | -
R642: phosphoglycerate kinase | ADP + 1,3-bisphospho-D-glycerate + H+_p+1 <=> ATP + 3-phosphoglycerate | cytoplasm | 2.7.2.3 | COBRAProtein567 | -
R643: phosphoglycerate mutase | 3-phosphoglycerate <=> 2-phospho-D-glyceric acid | cytoplasm | 5.4.2.1, 5.4.2.11, 5.4.2.12 | YALI1_B04138g | -
R768: triose-phosphate isomerase | dihydroxyacetone phosphate <=> glyceraldehyde 3-phosphate | cytoplasm | 5.3.1.1 | COBRAProtein647 | -
R2089: D-glyceraldehyde-3-phosphate aldose-ketose-isomerase | glyceraldehyde 3-phosphate <=> Glyceron phosphate | cytoplasm | 5.3.1.1 | YALI1_F02481g or COBRAProtein647 | -
R90: acetyl-CoA synthetase | CoA + ATP + acetate => acetyl-CoA + AMP + diphosphate | cytoplasm | 6.2.1.1 | YALI1_F08845g | -
R1378: acetaldehyde dehydrogenase | H2O + NAD + acetaldehyde => NADH + acetate | cytoplasm | 1.2.1.3 | YALI1_C04093g or YALI1_D10197g or COBRAProtein147 or YALI1_F06858g | -
R135: aldehyde dehydrogenase (acetylaldehyde, NAD) | H2O + NAD + acetaldehyde => NADH + acetate | mitochondria | 1.2.1.3, 1.2.1.5 | YALI1_C04093g or YALI1_D10197g or COBRAProtein147 or YALI1_F06858g | -
R91: acetyl-CoA synthetase | ATP + CoA + acetate => AMP + acetyl-CoA + diphosphate | mitochondria | 6.2.1.1 | YALI1_F08845g | - Closed in the default model.
R136: aldehyde dehydrogenase (acetylaldehyde, NADP) | H2O + NADP(+)_C21H28N7O17P3 + acetaldehyde => H+_p+1 + NADPH + acetate | mitochondria | 1.2.1.5, 1.2.1.4 | YALI1_C04093g or YALI1_D10197g or COBRAProtein147 or YALI1_F06858g | -
R387: hexokinase (D-glucose:ATP) | ATP + D-glucose => ADP + D-glucose 6-phosphate | cytoplasm | 2.7.1.1, 2.7.1.- | COBRAProtein414 or YALI1_E18539g | -
R638: phosphoglucomutase | D-glucose 6-phosphate <=> D-glucose 1-phosphate | cytoplasm | 5.4.2.2 | YALI1_E02616g | -
R634: phosphoenolpyruvate carboxykinase | ATP + oxaloacetate => CO2 + phosphoenolpyruvate + ADP | cytoplasm | 4.1.1.49 | YALI1_C24367g | -
R2070: Acetaldehyde:NAD+ oxidoreductase | H2O + NAD + acetaldehyde => NADH + acetate | mitochondria | 1.2.1.3, 1.2.1.5 | YALI1_B02194g or YALI1_C04093g or COBRAProtein147 or YALI1_F31215g | -

Genes: YALI1_D12832g, YALI1_D08884g, YALI1_F08845g, COBRAProtein119, YALI1_A16292g, YALI1_D33961g, COBRAProtein122, COBRAProtein123, YALI1_C04093g, YALI1_D10197g, COBRAProtein147, YALI1_F06858g, YALI1_B04138g, COBRAProtein296, YALI1_A15925g, COBRAProtein267, YALI1_F11049g, COBRAProtein378, COBRAProtein414, YALI1_E18539g, YALI1_C24367g, COBRAProtein563, YALI1_E02616g, COBRAProtein567, COBRAProtein600, COBRAProtein647, YALI1_B02194g, YALI1_F31215g, YALI1_F02481g